One subsystem of SRR9222483.asm1 (Gibbons-Lab/2021_microbiome_course_data), a genome-scale metabolic model of an organism or community that the file does not name: 4 reactions and 5 genes.
The model file names no subsystems; reactions are grouped by the subsystem or pathway that their identifiers have in BiGG, VMH, KEGG or MetaCyc, so a group may be only a fragment of its pathway.

1. FMN reductase  NADPH dependent
   FMN C17H19N4O9P + H+ + NADPH -> Flavin mononucleotide reduced C17H21N4O9P + NADP+  (cytosol)
   Genes: k141_20_48
   MetaNetX MNXR99608

2. Menaquinol oxidase  71 protons
   2 H+ [cytosol] + Menaquinol 7 [cytosol] + 0.5 O2 [cytosol] -> H2O [cytosol] + 2 H+ [extracellular space] + Menaquinone 7 [cytosol]
   Genes: k141_46_60 or (k141_167_102 and k141_46_60)
   MetaNetX MNXR97037

3. NADH dehydrogenase  Menaquinone 7  no proton
   H+ + Menaquinone 7 + NADH -> Menaquinol 7 + NAD+  (cytosol)
   Genes: k141_117_32
   Rhea 35559, 35560; MetaNetX MNXR101871

4. Nitrate reductase
   2 H+ [cytosol] + Menaquinol 7 [cytosol] + Nitrate [cytosol] -> H2O [cytosol] + 2 H+ [extracellular space] + Menaquinone 7 [cytosol] + Nitrite [cytosol]
   Genes: k141_104_17
   MetaNetX MNXR102059

Subsystem: Membrane bioenergetics